peptidoglycan maturation (meso-diaminopimelate containing) in an organism or community that the file does not name
Subsystem of BF (cumbof/muODE), a genome-scale metabolic model of an organism or community that the file does not name. It holds 5 reactions and 2 genes.

1. murein D,D-carboxypeptidase (murein5p5p) (periplasm) (rxn08892_c0), EC 3.4.16.4
   H2O + two linked disacharide pentapeptide murein units (uncrosslinked, middle of chain) <-> D-Alanine + two linked disacharide pentapeptide and tetrapeptide murein units (uncrosslinked, middle of chain)  (cytosol)
   Genes: CR626927_1_2189 or CR626927_1_3842

2. murein D,D-carboxypeptidase (murein5px4p) (periplasm) (rxn08890_c0), EC 3.4.16.4
   D-Alanine + two disacharide linked murein units, tetrapeptide corsslinked tetrapeptide (A2pm->D-ala) (middle of chain) -> H2O + two disacharide linked murein units, pentapeptide crosslinked tetrapeptide (A2pm->D-ala) (middle of chain)  (cytosol)
   Genes: CR626927_1_2189 or CR626927_1_3842

3. murein D,D-carboxypeptidase (murein5px4px4p) (periplasm) (rxn08891_c0), EC 3.4.16.4
   D-Alanine + three disacharide linked murein units (tetrapeptide crosslinked tetrapeptide (A2pm->D-ala) & tetrapeptide corsslinked tetrapeptide (A2pm->D-ala)) (middle of chain) -> H2O + three disacharide linked murein units (pentapeptide crosslinked tetrapeptide (A2pm->D-ala) tetrapeptide corsslinked tetrapeptide (A2pm->D-ala)) (middle of chain)  (cytosol)
   Genes: CR626927_1_2189 or CR626927_1_3842

4. murein D,D-carboxypeptidase (murein5p4p) (periplasm) (rxn08893_c0), EC 3.4.16.4
   H2O + two linked disacharide pentapeptide and tetrapeptide murein units (uncrosslinked, middle of chain) <-> D-Alanine + two linked disacharide tetrapeptide murein units (uncrosslinked, middle of chain)  (cytosol)
   Genes: CR626927_1_2189 or CR626927_1_3842

5. murein D,D-carboxypeptidase (murein5p3p) (periplasm) (rxn08894_c0), EC 3.4.16.4
   H2O + two linked disacharide pentapeptide and tripeptide murein units (uncrosslinked, middle of chain) <-> D-Alanine + two linked disacharide tetrapeptide and tripeptide murein units (uncrosslinked, middle of chain)  (cytosol)
   Genes: CR626927_1_2189 or CR626927_1_3842

Genes: CR626927_1_2189, CR626927_1_3842